One subsystem of Path2Models BMID000000140903, a genome-scale metabolic model of Desulfotomaculum ruminis (strain ATCC 23193 / DSM 2154 / NCIB 8452 / DL): 1 reaction and 1 gene.
The model assigns no subsystems; reactions are grouped by the KEGG pathway of their KEGG reaction, so a group may be only a fragment of its pathway. Arrows are two-way because the pipeline did not curate directions.

1. ATP:D-glucose 6-phosphotransferase, EC 2.7.1.1, 2.7.1.2
   H(+) + beta-D-glucose 6-phosphate(2-) + ADP <-> ATP + D-glucopyranose  (intracellular)
   Genes: Desru_0609

Subsystem: Butirosin and neomycin biosynthesis